One subsystem of GCA_000026225.1 (dienerlab/2026_strain_course), a genome-scale metabolic model of an organism or community that the file does not name: 23 reactions and 22 genes.

1. ATP:acetate phosphotransferase, EC 2.7.2.15, 2.7.2.1
   ATP + Acetate ⇌ ADP + Acetylphosphate  (cytosol)
   Genes: CU928158_2_1142 or CU928158_2_1918 or CU928158_2_659 or CU928158_2_660 or CU928158_2_809

2. acetyl-CoA:phosphate acetyltransferase, EC 2.3.1.8
   Phosphate + Acetyl-CoA ⇌ CoA + Acetylphosphate  (cytosol)
   Genes: CU928158_2_1908 or CU928158_2_662 or CU928158_2_808

3. Ethanol:NAD+ oxidoreductase, EC 1.1.1.1
   NAD + Ethanol ⇌ H+ + NADH + Acetaldehyde  (cytosol)
   Genes: CU928158_2_1405 or CU928158_2_1488 or CU928158_2_1617 or CU928158_2_1886 or CU928158_2_3405 or CU928158_2_3656 or CU928158_2_667

4. acetaldehyde:NAD+ oxidoreductase (CoA-acetylating), EC 1.2.1.10
   NAD + CoA + Acetaldehyde ⇌ H+ + NADH + Acetyl-CoA  (cytosol)
   Genes: CU928158_2_1617 or CU928158_2_665

5. Glycerol:NAD+ oxidoreductase, EC 1.1.1.1
   NAD + Glycerol ⇌ H+ + NADH + D-Glyceraldehyde  (cytosol)
   Genes: CU928158_2_1405 or CU928158_2_1488 or CU928158_2_1617 or CU928158_2_1704 or CU928158_2_1886 or CU928158_2_218 or CU928158_2_2475 or CU928158_2_2540 or CU928158_2_2797 or CU928158_2_2806 or CU928158_2_3405 or CU928158_2_3656 or CU928158_2_667

6. butanal:NAD+ oxidoreductase (CoA-acylating), EC 1.2.1.10
   NAD + CoA + Butanal ⇌ H+ + NADH + Butyryl-CoA  (cytosol)
   Genes: CU928158_2_1617 or CU928158_2_665

7. ATP:propanoate phosphotransferase, EC 2.7.2.15, 2.7.2.1
   ATP + Propionate ⇌ ADP + Propionyl phosphate  (cytosol)
   Genes: CU928158_2_1142 or CU928158_2_1918 or CU928158_2_659 or CU928158_2_660 or CU928158_2_809

8. Retinol:NAD+ oxidoreductase, EC 1.1.1.1
   NAD + Retinol ⇌ H+ + NADH + Retinal  (cytosol)
   Genes: CU928158_2_1405 or CU928158_2_1488 or CU928158_2_1617 or CU928158_2_1886 or CU928158_2_3405 or CU928158_2_3656 or CU928158_2_667

9. (R)-Mevalonate:NAD+ oxidoreductase, EC 1.1.1.1
   NADH + Mevaldate → NAD + Mevalonic acid  (cytosol)
   Genes: CU928158_2_1405 or CU928158_2_1488 or CU928158_2_1617 or CU928158_2_1886 or CU928158_2_3405 or CU928158_2_3656 or CU928158_2_667

10. Propane-1,3-diol:NAD+ 1-oxidoreductase, EC 1.1.1.1
   H+ + NADH + Propanal ⇌ NAD + Optal  (cytosol)
   Genes: CU928158_2_1405 or CU928158_2_1488 or CU928158_2_1617 or CU928158_2_1886 or CU928158_2_3405 or CU928158_2_3656 or CU928158_2_667

11. Phenylethylalcohol:NAD+ oxidoreductase, EC 1.1.1.1
   NAD + 2-phenylethanol ⇌ H+ + NADH + alpha-Tolualdehyde  (cytosol)
   Genes: CU928158_2_1405 or CU928158_2_1488 or CU928158_2_1617 or CU928158_2_1886 or CU928158_2_3405 or CU928158_2_3656 or CU928158_2_667

12. 4-Hydroxyphenylethanol:NAD+ oxidoreductase, EC 1.1.1.1
   NAD + Tyrosol ⇌ H+ + NADH + 4-Hydroxyphenylacetaldehyde  (cytosol)
   Genes: CU928158_2_1405 or CU928158_2_1488 or CU928158_2_1617 or CU928158_2_1886 or CU928158_2_3405 or CU928158_2_3656 or CU928158_2_667

13. rxn03282, EC 1.1.1.1
   NAD + 5beta-Cholestane-3alpha,7alpha,26-triol ⇌ H+ + NADH + 3alpha,7alpha-Dihydroxy-5beta-cholestan-26-al  (cytosol)
   Genes: CU928158_2_1405 or CU928158_2_1488 or CU928158_2_1617 or CU928158_2_1886 or CU928158_2_3405 or CU928158_2_3656 or CU928158_2_667

14. 3,4-Dihydroxyphenylethyleneglycol:NAD+ oxidoreductase, EC 1.1.1.1
   NAD + 3,4-Dihydroxyphenylethyleneglycol ⇌ H+ + NADH + 3,4-Dihydroxymandelaldehyde  (cytosol)
   Genes: CU928158_2_1405 or CU928158_2_1488 or CU928158_2_1617 or CU928158_2_1886 or CU928158_2_3405 or CU928158_2_3656 or CU928158_2_667

15. 3-Methylbutanol:NAD(P) oxidoreductase, EC 1.1.1.1
   NAD + Isoamyl alcohol ⇌ H+ + NADH + 3-Methylbutanal  (cytosol)
   Genes: CU928158_2_1405 or CU928158_2_1488 or CU928158_2_1617 or CU928158_2_1886 or CU928158_2_3405 or CU928158_2_3656 or CU928158_2_667

16. 1-hydroxymethylnaphthalene:NAD+ oxidoreductase, EC 1.1.1.1
   NAD + 1-Naphthalenemethanol ⇌ H+ + NADH + 1-Naphthaldehyde  (cytosol)
   Genes: CU928158_2_1405 or CU928158_2_1488 or CU928158_2_1617 or CU928158_2_1886 or CU928158_2_3405 or CU928158_2_3656 or CU928158_2_667

17. (2-naphthyl)methanol:NAD+ oxidoreductase, EC 1.1.1.1
   NAD + (2-Naphthyl)methanol ⇌ H+ + NADH + 2-Naphthaldehyde  (cytosol)
   Genes: CU928158_2_1405 or CU928158_2_1488 or CU928158_2_1617 or CU928158_2_1886 or CU928158_2_3405 or CU928158_2_3656 or CU928158_2_667

18. Trichloroethanol:NAD+ oxidoreductase, EC 1.1.1.1
   H+ + NADH + Chloral hydrate → H2O + NAD + Trichloroethanol  (cytosol)
   Genes: CU928158_2_1405 or CU928158_2_1488 or CU928158_2_1617 or CU928158_2_1886 or CU928158_2_3405 or CU928158_2_3656 or CU928158_2_667

19. alcophosphamide:NAD+ oxidoreductase, EC 1.1.1.1
   H+ + NADH + Aldophosphamide ⇌ NAD + Alcophosphamide  (cytosol)
   Genes: CU928158_2_1405 or CU928158_2_1488 or CU928158_2_1617 or CU928158_2_1886 or CU928158_2_3405 or CU928158_2_3656 or CU928158_2_667

20. 2-phenyl-1,3-propanediol monocarbamate:NAD+ oxidoreductase, EC 1.1.1.1
   NAD + 2-Phenyl-1,3-propanediol monocarbamate ⇌ H+ + NADH + 3-Carbamoyl-2-phenylpropionaldehyde  (cytosol)
   Genes: CU928158_2_1405 or CU928158_2_1488 or CU928158_2_1617 or CU928158_2_1886 or CU928158_2_3405 or CU928158_2_3656 or CU928158_2_667

21. 4-hydroxy-5-phenyltetrahydro-1,3-oxazin-2-one:NAD+ oxidoreductase, EC 1.1.1.1
   NAD + 4-Hydroxy-5-phenyltetrahydro-1,3-oxazin-2-one ⇌ H+ + NADH + 5-Phenyl-1,3-oxazinane-2,4-dione  (cytosol)
   Genes: CU928158_2_1405 or CU928158_2_1488 or CU928158_2_1617 or CU928158_2_1886 or CU928158_2_3405 or CU928158_2_3656 or CU928158_2_667

22. trans-3-Chloro-2-propene-1-ol:NAD+ oxidoreductase, EC 1.1.1.1
   NAD + trans-3-Chloro-2-propene-1-ol ⇌ H+ + NADH + 3-Chloroallyl aldehyde  (cytosol)
   Genes: CU928158_2_1405 or CU928158_2_1488 or CU928158_2_1617 or CU928158_2_1886 or CU928158_2_3405 or CU928158_2_3656 or CU928158_2_667

23. cis-3-Chloro-2-propene-1-ol:NAD+ oxidoreductase, EC 1.1.1.1
   NAD + cis-3-Chloro-2-propene-1-ol ⇌ H+ + NADH + cis-3-Chloroallyl aldehyde  (cytosol)
   Genes: CU928158_2_1405 or CU928158_2_1488 or CU928158_2_1617 or CU928158_2_1886 or CU928158_2_3405 or CU928158_2_3656 or CU928158_2_667

Subsystem: acetylene degradation